Thiamine metabolism in Streptococcus gordonii str. Challis substr. CH1
Subsystem of AGORA 1.03 Streptococcus gordonii str. Challis substr. CH1, a genome-scale metabolic model of Streptococcus gordonii str. Challis substr. CH1. It holds 4 reactions and 4 genes.

1. thiazole phosphate synthesis
   ATP + L-cysteine + 1-deoxy-D-xylulose 5-phosphate + L-tyrosine → 4-Hydroxy-benzyl alcohol + 4-Methyl-5-(2-phosphoethyl)-thiazole + L-alanine + AMP + CO2 + H2O + H+ + Diphosphate  (cytosol)
   Genes: g.1638.peg.546 and unknown genes

2. Thiamin Pyrophosphokinase (Ec 2.7.6.2)
   ATP + Thiamin → AMP + H+ + Thiamine diphosphate  (cytosol)
   Genes: g.1638.peg.1086

3. thiaminase, EC 3.5.99.2
   H2O + Thiamin → 4-Amino-5-hydroxymethyl-2-methylpyrimidine + 4-Methyl-5-(2-hydroxyethyl)-thiazole + H+  (cytosol)
   Genes: g.1638.peg.349

4. thiamine-phosphate kinase, EC 2.7.4.16
   ATP + Thiamin monophosphate → ADP + Thiamine diphosphate  (cytosol)
   Genes: g.1638.peg.1054